Terpenoid backbone biosynthesis in Clostridium perfringens (strain SM101 / Type A)
Subsystem of Path2Models BMID000000141369, a genome-scale metabolic model of Clostridium perfringens (strain SM101 / Type A). It holds 16 reactions and 22 genes.
The model assigns no subsystems; reactions are grouped by the KEGG pathway of their KEGG reaction, so a group may be only a fragment of its pathway. Arrows are two-way because the pipeline did not curate directions.

1. Acetyl-CoA:acetyl-CoA C-acetyltransferase (MNXR341_i), EC 2.3.1.16, 2.3.1.9
   CoA + acetoacetyl-CoA(4-) <=> 2 acetyl-CoA(4-)  (intracellular)
   Genes: CPR_2170

2. 1-Deoxy-D-xylulose-5-phosphate pyruvate-lyase (carboxylating) (MNXR1819_i), EC 2.2.1.7
   H(+) + pyruvate + D-glyceraldehyde 3-phosphate <=> CO(2) + 1-deoxy-D-xylulose 5-phosphate(2-)  (intracellular)
   Genes: CPR_1787 or MetaCyc_GI76_1798_MONOMER

3. 1-Deoxy-D-xylulose-5-phosphate isomeroreductase (MNXR1818_i), EC 1.1.1.267
   H(+) + NADPH + 1-deoxy-D-xylulose 5-phosphate(2-) <=> 2-C-methyl-D-erythritol 4-phosphate(2-) + NADP(+)  (intracellular)
   Genes: CPR_1666 or MetaCyc_GI76_1677_MONOMER

4. CTP: 2-C-Methyl-D-erythritol 4-phosphate cytidylyltransferase (MNXR3483_i), EC 2.7.7.60
   H(+) + diphosphate(3-) + 4-CDP-2-C-methyl-D-erythritol(2-) <=> H(+) + 2-C-methyl-D-erythritol 4-phosphate(2-) + CTP(3-)  (intracellular)
   Genes: CPR_2426 or MetaCyc_GI76_2439_MONOMER

5. dimethyallyl diphosphate:NADP+ oxidoreductase (MNXR57608_i), EC 1.17.1.2
   Dimethylallyl diphosphate + H2O + NADP(+) <=> H(+) + NADPH + 1-hydroxy-2-methyl-2-(E)-butenyl 4-diphosphate  (intracellular)
   Genes: CPR_1152 or MetaCyc_GI76_1168_MONOMER

6. (E)-4-hydroxy-3-methylbut-2-en-1-yl-diphosphate:oxidized ferredoxin oxidoreductase (hydrating) (MNXR57061_i), EC 1.17.7.1
   H(+) + 2-C-methyl-D-erythritol 2,4-cyclic diphosphate(2-) + 2 reduced ferredoxin <=> 2 oxidized ferredoxin + H2O + 1-hydroxy-2-methyl-2-(E)-butenyl 4-diphosphate  (intracellular)
   Genes: CPR_1664 or MetaCyc_GI76_1675_MONOMER

7. R08210 (MNXR55241_i), EC 1.17.1.2
   Dimethylallyl diphosphate + H2O + NAD(+) <=> H(+) + NADH(2-) + 1-hydroxy-2-methyl-2-(E)-butenyl 4-diphosphate  (intracellular)
   Genes: CPR_1152

8. isopentenyl-diphosphate:NAD(P)+ oxidoreductase (MNXR57060_i), EC 1.17.1.2
   H2O + NADP(+) + Isopentenyl diphosphate <=> H(+) + NADPH + 1-hydroxy-2-methyl-2-(E)-butenyl 4-diphosphate  (intracellular)
   Genes: CPR_1152 or MetaCyc_GI76_1168_MONOMER

9. isopentenyl-diphosphate:NAD+ oxidoreductase (MNXR55660_i), EC 1.17.1.2
   H2O + NAD(+) + Isopentenyl diphosphate <=> H(+) + NADH(2-) + 1-hydroxy-2-methyl-2-(E)-butenyl 4-diphosphate  (intracellular)
   Genes: CPR_1152

10. ATP:4-(Cytidine 5'-diphospho)-2-C-methyl-D-erythritol 2-phosphotransferase (MNXR1102_i), EC 2.7.1.148
   H(+) + 4-CDP-2-C-methyl-D-erythritol 2-phosphate + ADP <=> 4-CDP-2-C-methyl-D-erythritol(2-) + ATP  (intracellular)
   Genes: CPR_2186 or MetaCyc_GI76_2198_MONOMER

11. 2-Phospho-4-(cytidine 5'-diphospho)-2-C-methyl-D-erythritol CMP-lyase (cyclizing) (MNXR3474_i), EC 4.6.1.12
   4-CDP-2-C-methyl-D-erythritol 2-phosphate <=> 2-C-methyl-D-erythritol 2,4-cyclic diphosphate(2-) + CMP  (intracellular)
   Genes: CPR_2302 or MetaCyc_GI76_2316_MONOMER

12. Isopentenyl-diphosphate delta3-delta2-isomerase (MNXR55657_i), EC 5.3.3.2
   Dimethylallyl diphosphate <=> Isopentenyl diphosphate  (intracellular)
   Genes: MetaCyc_GI76_1855_MONOMER

13. GPPSYN-RXN (MNXR55238_i), EC 2.5.1.1, 2.5.1.10, 2.5.1.29
   Dimethylallyl diphosphate + Isopentenyl diphosphate <=> Geranyl diphosphate + diphosphate(3-)  (intracellular)
   Genes: CPR_1788

14. Geranyl-diphosphate:isopentenyl-diphosphate geranyltrans-transferase (MNXR55607_i), EC 2.5.1.1, 2.5.1.10, 2.5.1.29
   Geranyl diphosphate + Isopentenyl diphosphate <=> diphosphate(3-) + Farnesyl diphosphate  (intracellular)
   Genes: CPR_1788 or MetaCyc_GI76_1799_MONOMER

15. (2E,6E)-farnesyl-diphosphate:isopentenyl-diphosphate cistransferase (adding 8 isopentenyl units) (MNXR55990_i), EC 2.5.1.31
   Farnesyl diphosphate + 8 Isopentenyl diphosphate <=> 8 diphosphate(3-) + Undecaprenyl diphosphate  (intracellular)
   Genes: CPR_1528 or CPR_1668 or MetaCyc_GI76_1540_MONOMER or MetaCyc_GI76_1679_MONOMER

16. trans,trans-Farnesyl-diphosphate:isopentenyl-diphosphate farnesyltranstransferase (MNXR55435_i), EC 2.5.1.29
   Farnesyl diphosphate + Isopentenyl diphosphate <=> diphosphate(3-) + Geranylgeranyl diphosphate  (intracellular)
   Genes: CPR_1788